Butanoate metabolism in an organism or community that the file does not name
Subsystem of SRR9220022.asm1 (Gibbons-Lab/2021_microbiome_course_data), a genome-scale metabolic model of an organism or community that the file does not name. It holds 17 reactions and 19 genes.
The model file names no subsystems; reactions are grouped by the subsystem or pathway that their identifiers have in BiGG, VMH, KEGG or MetaCyc, so a group may be only a fragment of its pathway.

1. AAAN
   Acetaldehyde + Acetyl-CoA + H+ + Nicotinamide adenine dinucleotide - reduced <-> S-acetoin + Coenzyme A + Nicotinamide adenine dinucleotide  (cytosol)
   Genes: k141_262_63 and k141_972_37 and k141_972_38

2. Alcohol dehydrogenase (butanol) NADP depnedent, EC 1.1.1.-, 1.1.1.1, 1.1.1.188, 1.1.1.2, 1.1.1.21
   Butanol + Nicotinamide adenine dinucleotide phosphate -> Butanal + H+ + Nicotinamide adenine dinucleotide phosphate - reduced  (cytosol)
   Genes: k141_597_47

3. Butanol synthase, EC 1.1.1.-
   Butanal + H+ + Nicotinamide adenine dinucleotide - reduced <-> 1-Butanol + Nicotinamide adenine dinucleotide  (cytosol)
   Genes: k141_170_32 or k141_471_5 or k141_597_47 or k141_835_58 or k141_877_7

4. Butanol synthase (NADPH), EC 1.1.1.-, 1.1.1.1, 1.1.1.188, 1.1.1.2, 1.1.1.21
   Butanal + H+ + Nicotinamide adenine dinucleotide phosphate - reduced -> 1-Butanol + Nicotinamide adenine dinucleotide phosphate  (cytosol)
   Genes: k141_399_19 or k141_597_47

5. 3-HYDROXYBUTYRATE-DEHYDROGENASE-RXN, EC 1.1.1.30
   (R)-3-Hydroxybutanoate + Nicotinamide adenine dinucleotide <-> Acetoacetate + H+ + Nicotinamide adenine dinucleotide - reduced  (cytosol)
   Genes: k141_1502_69 or k141_445_121

6. R R  butanediol dehydrogenase, EC 1.1.1.4
   R R 2 3 Butanediol + Nicotinamide adenine dinucleotide <-> R Acetoin + H+ + Nicotinamide adenine dinucleotide - reduced  (cytosol)
   Genes: k141_445_121 or k141_974_87

7. Acetoin dehydrogenase, EC 1.1.1.303
   R Acetoin + Nicotinamide adenine dinucleotide -> Diacetyl + H+ + Nicotinamide adenine dinucleotide - reduced  (cytosol)
   Genes: k141_1502_69 or k141_445_121

8. ACTD_1
   Diacetyl + Nicotinamide adenine dinucleotide - reduced + H+ -> R Acetoin + Nicotinamide adenine dinucleotide  (cytosol)
   Genes: k141_698_12

9. Acetoin dehydrogenase
   R Acetoin + Nicotinamide adenine dinucleotide phosphate -> Diacetyl + H+ + Nicotinamide adenine dinucleotide phosphate - reduced  (cytosol)
   Genes: k141_1502_69 or k141_445_121

10. SAOR
   Diacetyl + Nicotinamide adenine dinucleotide - reduced + H+ -> S-acetoin + Nicotinamide adenine dinucleotide  (cytosol)
   Genes: k141_698_12

11. Butyrate kinase, EC 2.7.2.7
   ATP + Butyrate (n-C4:0) <-> ADP + Butanoyl phosphate  (cytosol)
   Genes: k141_1400_3

12. Phosphate butyryltransferase, EC 2.3.1.19
   Butanoyl-CoA + Phosphate <-> Butanoyl phosphate + Coenzyme A  (cytosol)
   Genes: k141_1400_4 or k141_512_26

13. HCO3 equilibration reaction, EC 4.2.1.1
   CO2 + H2O <-> H+ + Bicarbonate  (cytosol)
   Genes: k141_1314_56 or k141_1399_50 (can also be spontaneous)

14. T2ECR
   Crotonoyl-CoA + H+ + Nicotinamide adenine dinucleotide phosphate - reduced -> Butanoyl-CoA + Nicotinamide adenine dinucleotide phosphate  (cytosol)
   Genes: k141_785_27

15. BNOCA
   Butanoyl-CoA + H+ + Nicotinamide adenine dinucleotide phosphate - reduced -> Butanal + Coenzyme A + Nicotinamide adenine dinucleotide phosphate  (cytosol)
   Genes: k141_597_47

16. Butyryl-coA reductase (NADH), EC 1.2.1.10, 1.2.1.57, 1.2.1.87
   Butanoyl-CoA + H+ + Nicotinamide adenine dinucleotide - reduced -> Butanal + Coenzyme A + Nicotinamide adenine dinucleotide  (cytosol)
   Genes: k141_597_47

17. VACOAI_2
   4 H+ + Vinylacetyl-CoA <-> Crotonyl-CoA  (cytosol)